Galactose metabolism in Staphylococcus aureus PPUKM 377 2009
Subsystem of AGORA2 Staphylococcus aureus PPUKM 377 2009, a genome-scale metabolic model of Staphylococcus aureus PPUKM 377 2009, version 2.01. It holds 9 reactions and 8 genes.

1. 6-phospho-beta-galactosidase, EC 3.2.1.85
   H2O + Lactose 6-phosphate <-> 6-Phospho-D-galactose + D-glucose  (cytosol)

2. 6-phospho-beta-galactosidase, EC 3.2.1.85
   H2O + Lactose 6-phosphate <-> 6-Phospho-D-galactose + beta D-glucose  (cytosol)
   Genes: C768_RS0110270

3. galactose-6-phosphate isomerase, EC 5.3.1.26
   6-Phospho-D-galactose <-> D-Tagatose 6-phosphate  (cytosol)
   Genes: C768_RS0110300 or C768_RS0110295

4. Galactitol-1-phosphate dehydrogenase, EC 1.1.1.251
   Galactitol 1-phosphate + NAD+ <-> H+ + NADH + D-Tagatose 6-phosphate  (cytosol)
   Genes: C768_RS0101120

5. Galactokinase, EC 2.7.1.6
   ATP + D-Galactose -> ADP + D-galactopyranose 1-phosphate + H+  (cytosol)

6. UDPglucose-Hexose-1-Phosphate Uridylyltransferase, EC 2.7.7.12
   D-galactopyranose 1-phosphate + UDPglucose <-> D-Glucose 1-phosphate + UDP-D-galactose(2-)  (cytosol)

7. UTP-Glucose-1-Phosphate Uridylyltransferase, EC 2.7.7.9
   D-Glucose 1-phosphate + H+ + UTP <-> Diphosphate + UDPglucose  (cytosol)
   Genes: C768_RS0111785

8. UDPglucose 4-Epimerase, EC 5.1.3.2
   UDPglucose <-> UDP-D-galactose(2-)  (cytosol)
   Genes: C768_RS0100525 or C768_RS0100695

9. Tagatose-bisphosphate aldolase, EC 4.1.2.40
   D-Tagatose 1,6-biphosphate <-> Dihydroxyacetone phosphate + Glyceraldehyde 3-phosphate  (cytosol)
   Genes: C768_RS0110285